One subsystem of bin_48 (hariszaf/microbetag), a genome-scale metabolic model of an organism or community that the file does not name: 5 reactions and 1 gene.
The model file names no subsystems; reactions are grouped by the subsystem or pathway that their identifiers have in BiGG, VMH, KEGG or MetaCyc, so a group may be only a fragment of its pathway.

1. 4 hydroxyphenylacetate 3 monooxygenase nadh, EC 1.14.14.9
   4-Hydroxyphenylacetate + H+ + Nicotinamide adenine dinucleotide - reduced + O2 -> 3-4-Dihydroxyphenylacetate + H2O + Nicotinamide adenine dinucleotide  (cytosol)

2. 3 4 dihydroxyphenylacetate 2 3 dioxygenase, EC 1.13.11.15
   3-4-Dihydroxyphenylacetate + O2 -> 2-Hydroxy-5-carboxymethylmuconate-Semialdehyde + H+  (cytosol)

3. 4 carboxy 2 hydroxymuconate 6 semialdehyde dehydrogenase, EC 1.1.1.312, 1.2.1.60
   2-Hydroxy-5-carboxymethylmuconate-Semialdehyde + H2O + Nicotinamide adenine dinucleotide -> 5-Carboxymethyl-2-hydroxymuconate + 2 H+ + Nicotinamide adenine dinucleotide - reduced  (cytosol)

4. 5 carboxymethyl 2 hydroxymuconate delta isomerase, EC 5.3.3.10
   5-Carboxymethyl-2-hydroxymuconate -> 5-Carboxy-2-oxohept-3-enedioate  (cytosol)

5. 5 carboxy 2 oxohept 3 enedioate decarboxylation
   5-Carboxy-2-oxohept-3-enedioate + H+ -> 2-Hydroxyhepta-2-4-dienedioate + CO2  (cytosol)
   Genes: bin_48_peg_1337

Subsystem: 4 hydroxyphenylacetate catabolism